Acyl-CoA hydrolysis in Homo sapiens
Subsystem of blankName (saracardoso/Metabolic_Models), a genome-scale metabolic model of Homo sapiens. It holds 62 reactions and 8 genes.

1. MAR00154, EC 3.1.2.2
   H2O + propanoyl-CoA → CoA + H+ + propanoate  (cytosol)
   Genes: ACOT7 or ACOT2 or ACOT9 or BAAT or ACOT4 or ACOT1 or ACOT6
   Evidence: PMID 11013297, 11013297

2. MAR00189, EC 3.1.2.2
   H2O + lauroyl-CoA → CoA + H+ + lauric acid  (cytosol)
   Genes: ACOT7 or ACOT2 or BAAT or ACOT4 or ACOT1 or ACOT6 Closed in the default model.

3. MAR00193, EC 3.1.2.2
   H2O + tridecanoyl-CoA → CoA + H+ + tridecylic acid  (cytosol)
   Genes: ACOT7 or ACOT2 or BAAT or ACOT4 or ACOT1 or ACOT6 Closed in the default model.

4. MAR00197, EC 3.1.2.2
   H2O + myristoyl-CoA → CoA + H+ + myristic acid  (cytosol)
   Genes: ACOT7 or ACOT2 or BAAT or ACOT4 or ACOT1 or ACOT6 Closed in the default model.

5. MAR00201, EC 3.1.2.2
   (9E)-tetradecenoyl-CoA + H2O → (9E)-tetradecenoic acid + CoA + H+  (cytosol)
   Genes: ACOT7 or ACOT2 or BAAT or ACOT4 or ACOT1 or ACOT6 Closed in the default model.

6. MAR00206, EC 3.1.2.2
   (7Z)-tetradecenoyl-CoA + H2O → (7Z)-tetradecenoic acid + CoA + H+  (cytosol)
   Genes: ACOT7 or ACOT2 or BAAT or ACOT4 or ACOT1 or ACOT6 Closed in the default model.

7. MAR00210, EC 3.1.2.2
   5-tetradecenoyl-CoA + H2O → CoA + H+ + physeteric acid  (cytosol)
   Genes: ACOT7 or ACOT2 or BAAT or ACOT4 or ACOT1 or ACOT6 Closed in the default model.

8. MAR00214, EC 3.1.2.2
   H2O + pentadecanoyl-CoA → CoA + H+ + pentadecylic acid  (cytosol)
   Genes: ACOT7 or ACOT2 or BAAT or ACOT4 or ACOT1 or ACOT6 Closed in the default model.

9. MAR00223, EC 3.1.2.2
   H2O + palmitoyl-CoA → CoA + H+ + palmitate  (cytosol)
   Genes: ACOT7 or ACOT2 or BAAT or ACOT4 or ACOT1 or ACOT6 Closed in the default model.

10. MAR00230, EC 3.1.2.2
   H2O + palmitoleoyl-CoA → CoA + H+ + palmitolate  (cytosol)
   Genes: ACOT7 or ACOT2 or BAAT or ACOT4 or ACOT1 or ACOT6 Closed in the default model.

11. MAR00234, EC 3.1.2.2
   7-hexadecenoyl-CoA + H2O → 7-palmitoleic acid + CoA + H+  (cytosol)
   Genes: ACOT7 or ACOT2 or BAAT or ACOT4 or ACOT1 or ACOT6 Closed in the default model.

12. MAR00238, EC 3.1.2.2
   H2O + heptadecanoyl-CoA → CoA + H+ + margaric acid  (cytosol)
   Genes: ACOT7 or ACOT2 or BAAT or ACOT4 or ACOT1 or ACOT6 Closed in the default model.

13. MAR00242, EC 3.1.2.2
   (10Z)-heptadecenoyl-CoA + H2O → (10Z)-heptadecenoic acid + CoA + H+  (cytosol)
   Genes: ACOT7 or ACOT2 or BAAT or ACOT4 or ACOT1 or ACOT6 Closed in the default model.

14. MAR00246, EC 3.1.2.2
   9-heptadecenoyl-CoA + H2O → 9-heptadecylenic acid + CoA + H+  (cytosol)
   Genes: ACOT7 or ACOT2 or BAAT or ACOT4 or ACOT1 or ACOT6 Closed in the default model.

15. MAR00250, EC 3.1.2.2
   H2O + stearoyl-CoA → CoA + H+ + stearate  (cytosol)
   Genes: ACOT7 or ACOT2 or BAAT or ACOT4 or ACOT1 or ACOT6
   Evidence: PMID 10092594, 9153233, 16103133, 16940157, 16103133, 16940157, 10578051, 16103133, 16940157, 16103133, 16940157, 16103133, 16940157, 16940157 Closed in the default model.

16. MAR00256, EC 3.1.2.2
   (13Z)-octadecenoyl-CoA + H2O → (13Z)-octadecenoic acid + CoA + H+  (cytosol)
   Genes: ACOT7 or ACOT2 or BAAT or ACOT4 or ACOT1 or ACOT6 Closed in the default model.

17. MAR00260, EC 3.1.2.2
   cis-vaccenoyl-CoA + H2O → cis-vaccenic acid + CoA + H+  (cytosol)
   Genes: ACOT7 or ACOT2 or BAAT or ACOT4 or ACOT1 or ACOT6 Closed in the default model.

18. MAR00264, EC 3.1.2.2
   H2O + oleoyl-CoA → CoA + H+ + oleate  (cytosol)
   Genes: ACOT7 or ACOT2 or BAAT or ACOT4 or ACOT1 or ACOT6

19. MAR00268, EC 3.1.2.2
   (9E)-octadecenoyl-CoA + H2O → CoA + elaidate + H+  (cytosol)
   Genes: ACOT7 or ACOT2 or BAAT or ACOT4 or ACOT1 or ACOT6 Closed in the default model.

20. MAR00272, EC 3.1.2.2
   (7Z)-octadecenoyl-CoA + H2O → (7Z)-octadecenoic acid + CoA + H+  (cytosol)
   Genes: ACOT7 or ACOT2 or BAAT or ACOT4 or ACOT1 or ACOT6 Closed in the default model.

21. MAR00276, EC 3.1.2.2
   (6Z,9Z)-octadecadienoyl-CoA + H2O → (6Z,9Z)-octadecadienoic acid + CoA + H+  (cytosol)
   Genes: ACOT7 or ACOT2 or BAAT or ACOT4 or ACOT1 or ACOT6 Closed in the default model.

22. MAR00280, EC 3.1.2.2
   H2O + nonadecanoyl-CoA → CoA + H+ + nonadecylic acid  (cytosol)
   Genes: ACOT7 or ACOT2 or BAAT or ACOT4 or ACOT1 or ACOT6 Closed in the default model.

23. MAR00284, EC 3.1.2.2
   eicosanoyl-CoA + H2O → CoA + eicosanoate + H+  (cytosol)
   Genes: ACOT7 or ACOT2 or BAAT or ACOT4 or ACOT1 or ACOT6
   Evidence: PMID 10092594, 9153233, 16103133, 16940157, 16103133, 16940157, 10578051, 16103133, 16940157, 16103133, 16940157, 16103133, 16940157, 16940157 Closed in the default model.

24. MAR00290, EC 3.1.2.2
   (13Z)-eicosenoyl-CoA + H2O → (13Z)-eicosenoic acid + CoA + H+  (cytosol)
   Genes: ACOT7 or ACOT2 or BAAT or ACOT4 or ACOT1 or ACOT6 Closed in the default model.

25. MAR00294, EC 3.1.2.2
   (11Z)-eicosenoyl-CoA + H2O → cis-gondoic acid + CoA + H+  (cytosol)
   Genes: ACOT7 or ACOT2 or BAAT or ACOT4 or ACOT1 or ACOT6 Closed in the default model.

26. MAR00298, EC 3.1.2.2
   9-eicosenoyl-CoA + H2O → 9-eicosenoic acid + CoA + H+  (cytosol)
   Genes: ACOT7 or ACOT2 or BAAT or ACOT4 or ACOT1 or ACOT6 Closed in the default model.

27. MAR00302, EC 3.1.2.2
   (8Z,11Z)-eicosadienoyl-CoA + H2O → 8,11-eicosadienoic acid + CoA + H+  (cytosol)
   Genes: ACOT7 or ACOT2 or BAAT or ACOT4 or ACOT1 or ACOT6 Closed in the default model.

28. MAR00306, EC 3.1.2.2
   (5Z,8Z,11Z)-eicosatrienoyl-CoA + H2O → CoA + H+ + mead acid  (cytosol)
   Genes: ACOT7 or ACOT2 or BAAT or ACOT4 or ACOT1 or ACOT6 Closed in the default model.

29. MAR00310, EC 3.1.2.2
   H2O + heneicosanoyl-CoA → CoA + H+ + henicosanoic acid  (cytosol)
   Genes: ACOT7 or ACOT2 or BAAT or ACOT4 or ACOT1 or ACOT6 Closed in the default model.

30. MAR00314, EC 3.1.2.2
   docosanoyl-CoA + H2O → behenic acid + CoA + H+  (cytosol)
   Genes: ACOT7 or ACOT2 or BAAT or ACOT4 or ACOT1 or ACOT6
   Evidence: PMID 10092594, 9153233, 16103133, 16940157, 16103133, 16940157, 10578051, 16103133, 16940157, 16103133, 16940157, 16103133, 16940157, 16940157 Closed in the default model.

31. MAR00320, EC 3.1.2.2
   (13Z)-docosenoyl-CoA + H2O → cis-erucic acid + CoA + H+  (cytosol)
   Genes: ACOT7 or ACOT2 or BAAT or ACOT4 or ACOT1 or ACOT6 Closed in the default model.

32. MAR00324, EC 3.1.2.2
   (11Z)-docosenoyl-CoA + H2O → cis-cetoleic acid + CoA + H+  (cytosol)
   Genes: ACOT7 or ACOT2 or BAAT or ACOT4 or ACOT1 or ACOT6 Closed in the default model.

33. MAR00328, EC 3.1.2.2
   H2O + tricosanoyl-CoA → CoA + H+ + tricosanoic acid  (cytosol)
   Genes: ACOT7 or ACOT2 or BAAT or ACOT4 or ACOT1 or ACOT6 Closed in the default model.

34. MAR00332, EC 3.1.2.2
   H2O + tetracosanoyl-CoA → CoA + H+ + lignocerate  (cytosol)
   Genes: ACOT7 or ACOT2 or BAAT or ACOT4 or ACOT1 or ACOT6
   Evidence: PMID 10092594, 9153233, 16103133, 16940157, 16103133, 16940157, 10578051, 16103133, 16940157, 16103133, 16940157, 16103133, 16940157, 16940157 Closed in the default model.

35. MAR00338, EC 3.1.2.2
   (15Z)-tetracosenoyl-CoA + H2O → CoA + H+ + nervonic acid  (cytosol)
   Genes: ACOT7 or ACOT2 or BAAT or ACOT4 or ACOT1 or ACOT6 Closed in the default model.

36. MAR00342, EC 3.1.2.2
   H2O + hexacosanoyl-CoA → cerotic acid + CoA + H+  (cytosol)
   Genes: ACOT7 or ACOT2 or BAAT or ACOT4 or ACOT1 or ACOT6 Closed in the default model.

37. MAR00346, EC 3.1.2.2
   H2O + hexacosenoyl-CoA → CoA + H+ + ximenic acid  (cytosol)
   Genes: ACOT7 or ACOT2 or BAAT or ACOT4 or ACOT1 or ACOT6 Closed in the default model.

38. MAR00350, EC 3.1.2.2
   H2O + linolenoyl-CoA → CoA + H+ + linolenate  (cytosol)
   Genes: ACOT7 or ACOT2 or BAAT or ACOT4 or ACOT1 or ACOT6 Closed in the default model.

39. MAR00354, EC 3.1.2.2
   (6Z,9Z,12Z,15Z)-octadecatetraenoyl-CoA + H2O → CoA + H+ + stearidonic acid  (cytosol)
   Genes: ACOT7 or ACOT2 or BAAT or ACOT4 or ACOT1 or ACOT6 Closed in the default model.

40. MAR00358, EC 3.1.2.2
   (8Z,11Z,14Z,17Z)-eicosatetraenoyl-CoA + H2O → CoA + H+ + omega-3-arachidonic acid  (cytosol)
   Genes: ACOT7 or ACOT2 or BAAT or ACOT4 or ACOT1 or ACOT6 Closed in the default model.

41. MAR00362, EC 3.1.2.2
   (5Z,8Z,11Z,14Z,17Z)-eicosapentaenoyl-CoA + H2O → CoA + EPA + H+  (cytosol)
   Genes: ACOT7 or ACOT2 or BAAT or ACOT4 or ACOT1 or ACOT6 Closed in the default model.

42. MAR00366, EC 3.1.2.2
   (7Z,10Z,13Z,16Z,19Z)-docosapentaenoyl-CoA + H2O → CoA + DPA + H+  (cytosol)
   Genes: ACOT7 or ACOT2 or BAAT or ACOT4 or ACOT1 or ACOT6 Closed in the default model.

43. MAR00370, EC 3.1.2.2
   (9Z,12Z,15Z,18Z,21Z)-tetracosapentaenoyl-CoA + H2O → (9Z,12Z,15Z,18Z,21Z)-TPA + CoA + H+  (cytosol)
   Genes: ACOT7 or ACOT2 or BAAT or ACOT4 or ACOT1 or ACOT6 Closed in the default model.

44. MAR00374, EC 3.1.2.2
   (6Z,9Z,12Z,15Z,18Z,21Z)-tetracosahexaenoyl-CoA + H2O → (6Z,9Z,12Z,15Z,18Z,21Z)-THA + CoA + H+  (cytosol)
   Genes: ACOT7 or ACOT2 or BAAT or ACOT4 or ACOT1 or ACOT6 Closed in the default model.

45. MAR00378, EC 3.1.2.2
   (4Z,7Z,10Z,13Z,16Z,19Z)-docosahexaenoyl-CoA + H2O → CoA + DHA + H+  (cytosol)
   Genes: ACOT7 or ACOT2 or BAAT or ACOT4 or ACOT1 or ACOT6 Closed in the default model.

46. MAR00382, EC 3.1.2.2
   (11Z,14Z,17Z)-eicosatrienoyl-CoA + H2O → (11Z,14Z,17Z)-eicosatrienoic acid + CoA + H+  (cytosol)
   Genes: ACOT7 or ACOT2 or BAAT or ACOT4 or ACOT1 or ACOT6 Closed in the default model.

47. MAR00386, EC 3.1.2.2
   13,16,19-docosatrienoyl-CoA + H2O → 13,16,19-docosatrienoic acid + CoA + H+  (cytosol)
   Genes: ACOT7 or ACOT2 or BAAT or ACOT4 or ACOT1 or ACOT6 Closed in the default model.

48. MAR00390, EC 3.1.2.2
   10,13,16,19-docosatetraenoyl-CoA + H2O → 10,13,16,19-docosatetraenoic acid + CoA + H+  (cytosol)
   Genes: ACOT7 or ACOT2 or BAAT or ACOT4 or ACOT1 or ACOT6 Closed in the default model.

49. MAR00394, EC 3.1.2.2
   12,15,18,21-tetracosatetraenoyl-CoA + H2O → 12,15,18,21-tetracosatetraenoic acid + CoA + H+  (cytosol)
   Genes: ACOT7 or ACOT2 or BAAT or ACOT4 or ACOT1 or ACOT6 Closed in the default model.

50. MAR00398, EC 3.1.2.2
   H2O + linoleoyl-CoA → CoA + H+ + linoleate  (cytosol)
   Genes: ACOT7 or ACOT2 or BAAT or ACOT4 or ACOT1 or ACOT6 Closed in the default model.

51. MAR00402, EC 3.1.2.2
   gamma-linolenoyl-CoA + H2O → CoA + gamma-linolenate + H+  (cytosol)
   Genes: ACOT7 or ACOT2 or BAAT or ACOT4 or ACOT1 or ACOT6 Closed in the default model.

52. MAR00406, EC 3.1.2.2
   dihomo-gamma-linolenoyl-CoA + H2O → CoA + dihomo-gamma-linolenate + H+  (cytosol)
   Genes: ACOT7 or ACOT2 or BAAT or ACOT4 or ACOT1 or ACOT6 Closed in the default model.

53. MAR00410, EC 3.1.2.2
   arachidonyl-CoA + H2O → arachidonate + CoA + H+  (cytosol)
   Genes: ACOT7 or ACOT2 or BAAT or ACOT4 or ACOT1 or ACOT6 Closed in the default model.

54. MAR00414, EC 3.1.2.2
   (7Z,10Z,13Z,16Z)-docosatetraenoyl-CoA + H2O → adrenic acid + CoA + H+  (cytosol)
   Genes: ACOT7 or ACOT2 or BAAT or ACOT4 or ACOT1 or ACOT6 Closed in the default model.

55. MAR00418, EC 3.1.2.2
   (9Z,12Z,15Z,18Z)-tetracosatetraenoyl-CoA + H2O → (9Z,12Z,15Z,18Z)-TTA + CoA + H+  (cytosol)
   Genes: ACOT7 or ACOT2 or BAAT or ACOT4 or ACOT1 or ACOT6 Closed in the default model.

56. MAR00422, EC 3.1.2.2
   (6Z,9Z,12Z,15Z,18Z)-tetracosapentaenoyl-CoA + H2O → (6Z,9Z,12Z,15Z,18Z)-TPA + CoA + H+  (cytosol)
   Genes: ACOT7 or ACOT2 or BAAT or ACOT4 or ACOT1 or ACOT6 Closed in the default model.

57. MAR00426, EC 3.1.2.2
   (4Z,7Z,10Z,13Z,16Z)-docosapentaenoyl-CoA + H2O → (4Z,7Z,10Z,13Z,16Z)-DPA + CoA + H+  (cytosol)
   Genes: ACOT7 or ACOT2 or BAAT or ACOT4 or ACOT1 or ACOT6 Closed in the default model.

58. MAR00430, EC 3.1.2.2
   (11Z,14Z)-eicosadienoyl-CoA + H2O → (11Z,14Z)-eicosadienoic acid + CoA + H+  (cytosol)
   Genes: ACOT7 or ACOT2 or BAAT or ACOT4 or ACOT1 or ACOT6 Closed in the default model.

59. MAR00434, EC 3.1.2.2
   (13Z,16Z)-docosadienoyl-CoA + H2O → (13Z,16Z)-docosadienoic acid + CoA + H+  (cytosol)
   Genes: ACOT7 or ACOT2 or BAAT or ACOT4 or ACOT1 or ACOT6 Closed in the default model.

60. MAR00438, EC 3.1.2.2
   10,13,16-docosatrienoyl-CoA + H2O → 10,13,16-docosatriynoic acid + CoA + H+  (cytosol)
   Genes: ACOT7 or ACOT2 or BAAT or ACOT4 or ACOT1 or ACOT6 Closed in the default model.

61. MAR03475, EC 3.1.2.27
   acetyl-CoA + H2O → acetate + CoA + H+  (peroxisome)
   Genes: ACOT8
   Evidence: PMID 10092594, 16756494 Closed in the default model.

62. MAR03477
   formyl-CoA + H2O → CoA + formate + H+  (cytosol)
   Evidence: PMID 9166898